One subsystem of EMBL GEMs Stenotrophomonas maltophilia K279a, a genome-scale metabolic model of Stenotrophomonas maltophilia K279a: 142 reactions and 53 genes.
The model file names no subsystems; reactions are grouped by the subsystem or pathway that their identifiers have in BiGG, VMH, KEGG or MetaCyc, so a group may be only a fragment of its pathway.

reaction | equation | compartment | EC | gene rule | PMID
1,2 diacylglycerol transport via flipping (periplasm to cytoplasm, n-C16:1) | 1,2-Diacyl-sn-glycerol (dihexadec-9-enoyl, n-C16:1) [periplasm] → 1,2-Diacyl-sn-glycerol (dihexadec-9-enoyl, n-C16:1) [cytosol] | several | - | - | -
2-Acyl-sn-glycero-3-phosphatidate (n-C12:0) transporter via facilitated diffusion (periplasm) | 2-dodecanoyl-sn-glycerol 3-phosphate [periplasm] → 2-dodecanoyl-sn-glycerol 3-phosphate [cytosol] | several | - | - | -
2-Acyl-sn-glycero-3-phosphatidate (n-C14:0) transporter via facilitated diffusion (periplasm) | 2-tetradecanoyl-sn-glycerol 3-phosphate [periplasm] → 2-tetradecanoyl-sn-glycerol 3-phosphate [cytosol] | several | - | - | -
2-Acyl-sn-glycero-3-phosphatidate (n-C14:1) transporter via facilitated diffusion (periplasm) | 2-tetradec-7-enoyl-sn-glycerol 3-phosphate [periplasm] → 2-tetradec-7-enoyl-sn-glycerol 3-phosphate [cytosol] | several | - | - | -
2-Acyl-sn-glycero-3-phosphatidate (n-C16:0) transporter via facilitated diffusion (periplasm) | 2-hexadecanoyl-sn-glycerol 3-phosphate [periplasm] → 2-hexadecanoyl-sn-glycerol 3-phosphate [cytosol] | several | - | - | -
2-Acyl-sn-glycero-3-phosphatidate (n-C16:1) transporter via facilitated diffusion (periplasm) | 2-hexadec-9-enoyl-sn-glycerol 3-phosphate [periplasm] → 2-hexadec-9-enoyl-sn-glycerol 3-phosphate [cytosol] | several | - | - | -
2-Acyl-sn-glycero-3-phosphatidate (n-C18:0) transporter via facilitated diffusion (periplasm) | 2-octadecanoyl-sn-glycerol 3-phosphate [periplasm] → 2-octadecanoyl-sn-glycerol 3-phosphate [cytosol] | several | - | - | -
2-Acyl-sn-glycero-3-phosphatidate (n-C18:1) transporter via facilitated diffusion (periplasm) | 2-octadec-11-enoyl-sn-glycerol 3-phosphate [periplasm] → 2-octadec-11-enoyl-sn-glycerol 3-phosphate [cytosol] | several | - | - | -
2-Acyl-sn-glycero-3-phosphoethanolamine (n-C12:0) transporter via facilitated diffusion (periplasm) | 2-Acyl-sn-glycero-3-phosphoethanolamine (n-C12:0) [periplasm] → 2-Acyl-sn-glycero-3-phosphoethanolamine (n-C12:0) [cytosol] | several | - | - | -
2-Acyl-sn-glycero-3-phosphoethanolamine (n-C14:0) transporter via facilitated diffusion (periplasm) | 2-Acyl-sn-glycero-3-phosphoethanolamine (n-C14:0) [periplasm] → 2-Acyl-sn-glycero-3-phosphoethanolamine (n-C14:0) [cytosol] | several | - | - | -
2-Acyl-sn-glycero-3-phosphoethanolamine (n-C14:1) transporter via facilitated diffusion (periplasm) | 2-Acyl-sn-glycero-3-phosphoethanolamine (n-C14:1) [periplasm] → 2-Acyl-sn-glycero-3-phosphoethanolamine (n-C14:1) [cytosol] | several | - | - | -
2-Acyl-sn-glycero-3-phosphoethanolamine (n-C16:0) transporter via facilitated diffusion (periplasm) | 2-Acyl-sn-glycero-3-phosphoethanolamine (n-C16:0) [periplasm] → 2-Acyl-sn-glycero-3-phosphoethanolamine (n-C16:0) [cytosol] | several | - | - | -
2-Acyl-sn-glycero-3-phosphoethanolamine (n-C16:1) transporter via facilitated diffusion (periplasm) | 2-Acyl-sn-glycero-3-phosphoethanolamine (n-C16:1) [periplasm] → 2-Acyl-sn-glycero-3-phosphoethanolamine (n-C16:1) [cytosol] | several | - | - | -
2-Acyl-sn-glycero-3-phosphoethanolamine (n-C18:0) transporter via facilitated diffusion (periplasm) | 2-Acyl-sn-glycero-3-phosphoethanolamine (n-C18:0) [periplasm] → 2-Acyl-sn-glycero-3-phosphoethanolamine (n-C18:0) [cytosol] | several | - | - | -
2-Acyl-sn-glycero-3-phosphoethanolamine (n-C18:1) transporter via facilitated diffusion (periplasm) | 2-Acyl-sn-glycero-3-phosphoethanolamine (n-C18:1) [periplasm] → 2-Acyl-sn-glycero-3-phosphoethanolamine (n-C18:1) [cytosol] | several | - | - | -
2-Acyl-sn-glycero-3-phosphoglycerol (n-C12:0) transporter via facilitated diffusion (periplasm) | 2-Acyl-sn-glycero-3-phosphoglycerol (n-C12:0) [periplasm] → 2-Acyl-sn-glycero-3-phosphoglycerol (n-C12:0) [cytosol] | several | - | - | -
2-Acyl-sn-glycero-3-phosphoglycerol (n-C14:0) transporter via facilitated diffusion (periplasm) | 2-Acyl-sn-glycero-3-phosphoglycerol (n-C14:0) [periplasm] → 2-Acyl-sn-glycero-3-phosphoglycerol (n-C14:0) [cytosol] | several | - | - | -
2-Acyl-sn-glycero-3-phosphoglycerol (n-C14:1) transporter via facilitated diffusion (periplasm) | 2-Acyl-sn-glycero-3-phosphoglycerol (n-C14:1) [periplasm] → 2-Acyl-sn-glycero-3-phosphoglycerol (n-C14:1) [cytosol] | several | - | - | -
2-Acyl-sn-glycero-3-phosphoglycerol (n-C16:0) transporter via facilitated diffusion (periplasm) | 2-Acyl-sn-glycero-3-phosphoglycerol (n-C16:0) [periplasm] → 2-Acyl-sn-glycero-3-phosphoglycerol (n-C16:0) [cytosol] | several | - | - | -
2-Acyl-sn-glycero-3-phosphoglycerol (n-C16:1) transporter via facilitated diffusion (periplasm) | 2-Acyl-sn-glycero-3-phosphoglycerol (n-C16:1) [periplasm] → 2-Acyl-sn-glycero-3-phosphoglycerol (n-C16:1) [cytosol] | several | - | - | -
2-Acyl-sn-glycero-3-phosphoglycerol (n-C18:0) transporter via facilitated diffusion (periplasm) | 2-Acyl-sn-glycero-3-phosphoglycerol (n-C18:0) [periplasm] → 2-Acyl-sn-glycero-3-phosphoglycerol (n-C18:0) [cytosol] | several | - | - | -
2-Acyl-sn-glycero-3-phosphoglycerol (n-C18:1) transporter via facilitated diffusion (periplasm) | 2-Acyl-sn-glycero-3-phosphoglycerol (n-C18:1) [periplasm] → 2-Acyl-sn-glycero-3-phosphoglycerol (n-C18:1) [cytosol] | several | - | - | -
2DHGLCNkt tpp | H+ [periplasm] + 2-Dehydro-D-gluconate [periplasm] → H+ [cytosol] + 2-Dehydro-D-gluconate [cytosol] | several | - | - | -
3,4DHBZ1t LPAREN pp RPAREN | H+ [periplasm] + 3,4-Dihydroxybenzoate [periplasm] ⇌ H+ [cytosol] + 3,4-Dihydroxybenzoate [cytosol] | several | - | WP_012480988.1 | -
3OXOADPt LPAREN pp RPAREN | H+ [periplasm] + 3-Oxoadipate [periplasm] ⇌ H+ [cytosol] + 3-Oxoadipate [cytosol] | several | - | WP_012478882.1 | -
4 hydroxyphenylacetate transport in via proton symport periplasm | H+ [periplasm] + 4-Hydroxyphenylacetate [periplasm] → H+ [cytosol] + 4-Hydroxyphenylacetate [cytosol] | several | - | K7574_RS10800 | -
4-aminobutyrate transport in via proton symport (periplasm) | 4-Aminobutanoate [periplasm] + H+ [periplasm] → 4-Aminobutanoate [cytosol] + H+ [cytosol] | several | - | K7574_RS15535 | -
Acetate reversible transport via proton symport (periplasm) | Acetate [periplasm] + H+ [periplasm] ⇌ Acetate [cytosol] + H+ [cytosol] | several | - | K7574_RS17315 | -
Adenine transport via proton symport (reversible) (periplasm) | Adenine [periplasm] + H+ [periplasm] ⇌ Adenine [cytosol] + H+ [cytosol] | several | - | WP_012479127.1 | -
2-oxoglutarate reversible transport via symport (periplasm) | 2-Oxoglutarate [periplasm] + H+ [periplasm] ⇌ 2-Oxoglutarate [cytosol] + H+ [cytosol] | several | - | WP_012478882.1 | -
D-alanyl-D-alanine (DalaDala) transport via ABC system (periplasm) | ATP [cytosol] + H2O [cytosol] + D-Alanyl-D-alanine [periplasm] → ADP [cytosol] + D-Alanyl-D-alanine [cytosol] + H+ [cytosol] + Phosphate [cytosol] | several | - | - | -
L-alanine transport in via proton symport (periplasm) | L-Alanine [periplasm] + H+ [periplasm] → L-Alanine [cytosol] + H+ [cytosol] | several | - | cycA | -
Arsenite transporter via sodium antiport (periplasm) | Arsenite [cytosol] + Sodium [periplasm] → Sodium [cytosol] + Arsenite [periplasm] | several | - | WP_012480203.1 | -
Arsenite efflux via ATP hydrolysis (periplasm) | Arsenite [cytosol] + ATP [cytosol] + H2O [cytosol] → ADP [cytosol] + H+ [cytosol] + Phosphate [cytosol] + Arsenite [periplasm] | several | 3.6.3.16 | WP_012480310.1 | -
Aspartate transport via proton symport (2 H) (periplasm) | L-Aspartate [periplasm] + 2 H+ [periplasm] → L-Aspartate [cytosol] + 2 H+ [cytosol] | several | - | K7574_RS17315 | -
L-aspartate transport in via proton symport (periplasm) | L-Aspartate [periplasm] + H+ [periplasm] → L-Aspartate [cytosol] + H+ [cytosol] | several | - | K7574_RS16695 | -
Beta-alanine transport in via proton symport (periplasm) | Beta-Alanine [periplasm] + H+ [periplasm] → Beta-Alanine [cytosol] + H+ [cytosol] | several | - | cycA | -
Butyrate transport via proton symport, reversible (periplasm) | Butyrate (n-C4:0) [periplasm] + H+ [periplasm] ⇌ Butyrate (n-C4:0) [cytosol] + H+ [cytosol] | several | - | WP_044571013.1 | -
Benzoate transport in via proton symport (periplasm) | H+ [periplasm] + Benzoate [periplasm] → H+ [cytosol] + Benzoate [cytosol] | several | - | K7574_RS17315 | -
L-Cysteinylglycine (Cys-Gly) transport via ABC system (periplasm) | ATP [cytosol] + H2O [cytosol] + Cys-Gly [periplasm] → ADP [cytosol] + Cys-Gly [cytosol] + H+ [cytosol] + Phosphate [cytosol] | several | - | - | -
Choline transport via proton symport (periplasm) | Choline [periplasm] + H+ [periplasm] → Choline [cytosol] + H+ [cytosol] | several | - | WP_012480528.1 | -
CITt kt | Citrate [periplasm] + H+ [periplasm] → Citrate [cytosol] + H+ [cytosol] | several | - | K7574_RS17355 | -
CO2 transporter via diffusion (periplasm) | CO2 [periplasm] ⇌ CO2 [cytosol] | several | - | none (spontaneous) | -
L-carnitine outward transport (H+ antiport) | L-Carnitine [periplasm] + H+ [periplasm] ⇌ L-Carnitine [cytosol] + H+ [cytosol] | several | - | WP_044570299.1 | -
Crotonobetaine transport via ABC system (periplasm) | ATP [cytosol] + H2O [cytosol] + Crotonobetaine [periplasm] → ADP [cytosol] + Crotonobetaine [cytosol] + H+ [cytosol] + Phosphate [cytosol] | several | - | - | -
Cronobetaine outward transport (H+ antiport) | Crotonobetaine [periplasm] + H+ [periplasm] ⇌ Crotonobetaine [cytosol] + H+ [cytosol] | several | - | WP_044570299.1 | -
L-cysteine export via ABC system (cytoplasm to periplasm) | ATP [cytosol] + L-Cysteine [cytosol] + H2O [cytosol] → ADP [cytosol] + H+ [cytosol] + Phosphate [cytosol] + L-Cysteine [periplasm] | several | 3.6.3.21 | cydC and WP_012480820.1 | -
L-cysteine export via facilitated transport | L-Cysteine [cytosol] → L-Cysteine [periplasm] | several | - | WP_044570922.1 | -
D-alanine transport in via proton symport (periplasm) | D-Alanine [periplasm] + H+ [periplasm] → D-Alanine [cytosol] + H+ [cytosol] | several | - | cycA | -
D-lactate transport via proton symport (periplasm) | H+ [periplasm] + D-Lactate [periplasm] ⇌ H+ [cytosol] + D-Lactate [cytosol] | several | - | WP_012480579.1 | -
D-serine transport in via proton symport (periplasm) | H+ [periplasm] + D-Serine [periplasm] → H+ [cytosol] + D-Serine [cytosol] | several | - | cycA | -
Ethanol reversible transport via diffusion (periplasm) | Ethanol [periplasm] ⇌ Ethanol [cytosol] | several | - | none (spontaneous) | -
Fatty-acid--CoA ligase (isobutanoate transport via vectoral Co-A coupling) | ATP [cytosol] + Coenzyme A [cytosol] + H+ [periplasm] + Isobutyrate [periplasm] → AMP [cytosol] + H+ [cytosol] + Diphosphate [cytosol] + Isobutyryl-CoA [cytosol] | several | - | WP_012478770.1 | -
Fatty-acid--CoA ligase (butanoate transport via vectoral Co-A coupling) | ATP [cytosol] + Coenzyme A [cytosol] + Butyrate (n-C4:0) [periplasm] + H+ [periplasm] → AMP [cytosol] + Butanoyl-CoA [cytosol] + H+ [cytosol] + Diphosphate [cytosol] | several | - | WP_012478770.1 | -
Iron (II) transport via ABC system (GTP) (periplasm) | GTP [cytosol] + H2O [cytosol] + Fe2+ [periplasm] → Fe2+ [cytosol] + GDP [cytosol] + H+ [cytosol] + Phosphate [cytosol] | several | - | era | -
Iron (III) transport via ABC system (GTP) (periplasm) | GTP [cytosol] + H2O [cytosol] + Fe3+ [periplasm] → Fe3+ [cytosol] + GDP [cytosol] + H+ [cytosol] + Phosphate [cytosol] | several | - | era | -
Enterochelin transport (secretion) | Enterochelin [cytosol] + H+ [periplasm] → H+ [cytosol] + Enterochelin [periplasm] | several | - | WP_012480833.1 or WP_044570429.1 | -
Fumarate transport via proton symport (2 H) (periplasm) | Fumarate [periplasm] + 2 H+ [periplasm] → Fumarate [cytosol] + 2 H+ [cytosol] | several | - | K7574_RS17315 | -
Sn-glycerol-3-phosphoethanolamine transport via ABC system (periplasm) | ATP [cytosol] + H2O [cytosol] + Sn-Glycero-3-phosphoethanolamine [periplasm] → ADP [cytosol] + Sn-Glycero-3-phosphoethanolamine [cytosol] + H+ [cytosol] + Phosphate [cytosol] | several | - | - | -
D-galactose transport in via proton symport (periplasm) | D-Galactose [periplasm] + H+ [periplasm] → D-Galactose [cytosol] + H+ [cytosol] | several | - | WP_005408163.1 | -
D-galacturonate transport via proton symport, reversible (periplasm) | D-Galacturonate [periplasm] + H+ [periplasm] ⇌ D-Galacturonate [cytosol] + H+ [cytosol] | several | - | WP_012479919.1 or WP_012480339.1 | -
D-glucose transport in via proton symport (periplasm) | D-Glucose [periplasm] + H+ [periplasm] → D-Glucose [cytosol] + H+ [cytosol] | several | - | WP_005408163.1 or WP_012479760.1 | -
D-glucuronate transport via proton symport, reversible (periplasm) | D-Glucuronate [periplasm] + H+ [periplasm] ⇌ D-Glucuronate [cytosol] + H+ [cytosol] | several | - | WP_012479919.1 or WP_012480339.1 | -
L-glutamate transport via proton symport, reversible (periplasm) | L-Glutamate [periplasm] + H+ [periplasm] ⇌ L-Glutamate [cytosol] + H+ [cytosol] | several | - | K7574_RS16695 | -
Glycine betaine transport via proton symport (periplasm) | Glycine betaine [periplasm] + H+ [periplasm] → Glycine betaine [cytosol] + H+ [cytosol] | several | - | WP_044570299.1 | -
Glycerol-3-phosphate : phosphate antiporter (periplasm) | Phosphate [cytosol] + Glycerol 3-phosphate [periplasm] → Glycerol 3-phosphate [cytosol] + Phosphate [periplasm] | several | - | - | -
Glycolate transport via proton symport, reversible (periplasm) | Glycolate [periplasm] + H+ [periplasm] ⇌ Glycolate [cytosol] + H+ [cytosol] | several | - | WP_012480579.1 | -
Glycerol transport via channel (periplasm) | Glycerol [cytosol] ⇌ Glycerol [periplasm] | several | - | none (spontaneous) | -
Glycine transport in via proton symport (periplasm) | Glycine [periplasm] + H+ [periplasm] → Glycine [cytosol] + H+ [cytosol] | several | - | cycA | -
Glutathione export via ABC system (cytoplasm to periplasm) | ATP [cytosol] + Reduced glutathione [cytosol] + H2O [cytosol] → ADP [cytosol] + H+ [cytosol] + Phosphate [cytosol] + Reduced glutathione [periplasm] | several | - | cydC and WP_012480820.1 | -
H2O transport via diffusion (periplasm) | H2O [periplasm] ⇌ H2O [cytosol] | several | - | WP_012480978.1 (can also be spontaneous) | -
Hexanoate transport via proton symport, reversible (periplasm) | H+ [periplasm] + Hexanoate (n-C6:0) [periplasm] ⇌ H+ [cytosol] + Hexanoate (n-C6:0) [cytosol] | several | - | WP_044571013.1 | -
L-homoserineserine efflux via proton symport | L-Homoserine [cytosol] + H+ [periplasm] → H+ [cytosol] + L-Homoserine [periplasm] | several | - | K7574_RS14200 or K7574_RS17585 | -
Hypoxanthine transport (periplasm) | Hypoxanthine [periplasm] ⇌ Hypoxanthine [cytosol] | several | - | - | -
ICITt kt | H+ [periplasm] + Isocitrate [periplasm] ⇌ H+ [cytosol] + Isocitrate [cytosol] | several | - | K7574_RS17355 | -
KDO(2)-lipid IV A transport via ABC system (periplasm) | ATP [cytosol] + H2O [cytosol] + KDO(2)-lipid IV(A) [cytosol] → ADP [cytosol] + H+ [cytosol] + Phosphate [cytosol] + KDO(2)-lipid IV(A) [periplasm] | several | - | msbA or K7574_RS08485 | -
Lactose transport via proton aniport (periplasm) | Lactose [cytosol] + H+ [periplasm] → H+ [cytosol] + Lactose [periplasm] | several | - | WP_005411585.1 | -
L-lactate reversible transport via proton symport (periplasm) | H+ [periplasm] + L-Lactate [periplasm] ⇌ H+ [cytosol] + L-Lactate [cytosol] | several | - | WP_012480579.1 | -
L-lysine transport out via proton antiport (cytoplasm to periplasm) | L-Lysine [cytosol] + H+ [periplasm] → H+ [cytosol] + L-Lysine [periplasm] | several | - | K7574_RS05725 or WP_012478802.1 or WP_012479552.1 | -
D-Malate transport via proton symport (2 H) (periplasm) | 2 H+ [periplasm] + D-Malate [periplasm] → 2 H+ [cytosol] + D-Malate [cytosol] | several | - | K7574_RS17315 | -
Methanol reversible transport via diffusion (periplasm) | Methanol [periplasm] ⇌ Methanol [cytosol] | several | - | none (spontaneous) | -
Nitrate transport in via proton symport (periplasm) | H+ [periplasm] + Nitrate [periplasm] → H+ [cytosol] + Nitrate [cytosol] | several | - | K7574_RS11600 | -
Oxaloacetate transport via proton symport 2 H  periplasm | 2 H+ [periplasm] + Oxaloacetate [periplasm] → 2 H+ [cytosol] + Oxaloacetate [cytosol] | several | - | K7574_RS17315 or K7574_RS17585 | -
Orotate transport via proton symport (2 H) (periplasm) | 2 H+ [periplasm] + Orotate [periplasm] → 2 H+ [cytosol] + Orotate [cytosol] | several | - | K7574_RS17315 | -
Phosphatidate transport via ABC system (n-C12:0, periplasm) | ATP [cytosol] + H2O [cytosol] + 1,2-didodecanoyl-sn-glycerol 3-phosphate [cytosol] → ADP [cytosol] + H+ [cytosol] + Phosphate [cytosol] + 1,2-didodecanoyl-sn-glycerol 3-phosphate [periplasm] | several | - | msbA or K7574_RS08485 | -
Phosphatidate transport via ABC system (n-C14:0, periplasm) | ATP [cytosol] + H2O [cytosol] + 1,2-ditetradecanoyl-sn-glycerol 3-phosphate [cytosol] → ADP [cytosol] + H+ [cytosol] + Phosphate [cytosol] + 1,2-ditetradecanoyl-sn-glycerol 3-phosphate [periplasm] | several | - | msbA or K7574_RS08485 | -
Phosphatidate transport via ABC system (n-C14:1, periplasm) | ATP [cytosol] + H2O [cytosol] + 1,2-ditetradec-7-enoyl-sn-glycerol 3-phosphate [cytosol] → ADP [cytosol] + H+ [cytosol] + Phosphate [cytosol] + 1,2-ditetradec-7-enoyl-sn-glycerol 3-phosphate [periplasm] | several | - | msbA or K7574_RS08485 | -
Phosphatidate transport via ABC system (n-C16:0, periplasm) | ATP [cytosol] + H2O [cytosol] + 1,2-dihexadecanoyl-sn-glycerol 3-phosphate [cytosol] → ADP [cytosol] + H+ [cytosol] + Phosphate [cytosol] + 1,2-dihexadecanoyl-sn-glycerol 3-phosphate [periplasm] | several | - | msbA or K7574_RS08485 | -
Phosphatidate transport via ABC system (n-C16:1, periplasm) | ATP [cytosol] + H2O [cytosol] + 1,2-dihexadec-9-enoyl-sn-glycerol 3-phosphate [cytosol] → ADP [cytosol] + H+ [cytosol] + Phosphate [cytosol] + 1,2-dihexadec-9-enoyl-sn-glycerol 3-phosphate [periplasm] | several | - | msbA or K7574_RS08485 | -
Phosphatidate transport via ABC system (n-C18:0, periplasm) | ATP [cytosol] + H2O [cytosol] + 1,2-dioctadecanoyl-sn-glycerol 3-phosphate [cytosol] → ADP [cytosol] + H+ [cytosol] + Phosphate [cytosol] + 1,2-dioctadecanoyl-sn-glycerol 3-phosphate [periplasm] | several | - | msbA or K7574_RS08485 | -
Phosphatidate transport via ABC system (n-C18:1, periplasm) | ATP [cytosol] + H2O [cytosol] + 1,2-dioctadec-11-enoyl-sn-glycerol 3-phosphate [cytosol] → ADP [cytosol] + H+ [cytosol] + Phosphate [cytosol] + 1,2-dioctadec-11-enoyl-sn-glycerol 3-phosphate [periplasm] | several | - | msbA or K7574_RS08485 | -
Phenylacetic acid transport via sodium symport MSF | Sodium [periplasm] + Phenylacetic acid [periplasm] ⇌ Sodium [cytosol] + Phenylacetic acid [cytosol] | several | - | - | -
Phosphatidylethanolamine transport via ABC system (n-C12:0, periplasm) | ATP [cytosol] + H2O [cytosol] + Phosphatidylethanolamine (didodecanoyl, n-C12:0) [cytosol] → ADP [cytosol] + H+ [cytosol] + Phosphate [cytosol] + Phosphatidylethanolamine (didodecanoyl, n-C12:0) [periplasm] | several | - | msbA or smrA or K7574_RS08485 | -
Phosphatidylethanolamine transport via ABC system (n-C14:0, periplasm) | ATP [cytosol] + H2O [cytosol] + Phosphatidylethanolamine (ditetradecanoyl, n-C14:0) [cytosol] → ADP [cytosol] + H+ [cytosol] + Phosphate [cytosol] + Phosphatidylethanolamine (ditetradecanoyl, n-C14:0) [periplasm] | several | - | msbA or K7574_RS08485 | -
Phosphatidylethanolamine transport via ABC system (n-C14:1, periplasm) | ATP [cytosol] + H2O [cytosol] + Phosphatidylethanolamine (ditetradec-7-enoyl, n-C14:1) [cytosol] → ADP [cytosol] + H+ [cytosol] + Phosphate [cytosol] + Phosphatidylethanolamine (ditetradec-7-enoyl, n-C14:1) [periplasm] | several | - | msbA or K7574_RS08485 | -
Phosphatidylethanolamine transport via ABC system (n-C16:0, periplasm) | ATP [cytosol] + H2O [cytosol] + Phosphatidylethanolamine (dihexadecanoyl, n-C16:0) [cytosol] → ADP [cytosol] + H+ [cytosol] + Phosphate [cytosol] + Phosphatidylethanolamine (dihexadecanoyl, n-C16:0) [periplasm] | several | - | msbA or smrA or K7574_RS08485 | -
Phosphatidylethanolamine transport via ABC system (n-C16:1, periplasm) | ATP [cytosol] + H2O [cytosol] + Phosphatidylethanolamine (dihexadec-9enoyl, n-C16:1) [cytosol] → ADP [cytosol] + H+ [cytosol] + Phosphate [cytosol] + Phosphatidylethanolamine (dihexadec-9enoyl, n-C16:1) [periplasm] | several | - | msbA or smrA or K7574_RS08485 | -
Phosphatidylethanolamine transport via ABC system (n-C18:0, periplasm) | ATP [cytosol] + H2O [cytosol] + Phosphatidylethanolamine (dioctadecanoyl, n-C18:0) [cytosol] → ADP [cytosol] + H+ [cytosol] + Phosphate [cytosol] + Phosphatidylethanolamine (dioctadecanoyl, n-C18:0) [periplasm] | several | - | msbA or smrA or K7574_RS08485 | -
Phosphatidylethanolamine transport via ABC system (n-C18:1, periplasm) | ATP [cytosol] + H2O [cytosol] + Phosphatidylethanolamine (dioctadec-11-enoyl, n-C18:1) [cytosol] → ADP [cytosol] + H+ [cytosol] + Phosphate [cytosol] + Phosphatidylethanolamine (dioctadec-11-enoyl, n-C18:1) [periplasm] | several | - | msbA or smrA or K7574_RS08485 | -
Phosphatidylglycerol transport via ABC system (n-C12:0, periplasm) | ATP [cytosol] + H2O [cytosol] + Phosphatidylglycerol (didodecanoyl, n-C12:0) [cytosol] → ADP [cytosol] + H+ [cytosol] + Phosphate [cytosol] + Phosphatidylglycerol (didodecanoyl, n-C12:0) [periplasm] | several | - | msbA or K7574_RS08485 | -
Phosphatidylglycerol transport via ABC system (n-C14:0, periplasm) | ATP [cytosol] + H2O [cytosol] + Phosphatidylglycerol (ditetradecanoyl, n-C14:0) [cytosol] → ADP [cytosol] + H+ [cytosol] + Phosphate [cytosol] + Phosphatidylglycerol (ditetradecanoyl, n-C14:0) [periplasm] | several | - | msbA or K7574_RS08485 | -
Phosphatidylglycerol transport via ABC system (n-C14:1, periplasm) | ATP [cytosol] + H2O [cytosol] + Phosphatidylglycerol (ditetradec-7-enoyl, n-C14:1) [cytosol] → ADP [cytosol] + H+ [cytosol] + Phosphate [cytosol] + Phosphatidylglycerol (ditetradec-7-enoyl, n-C14:1) [periplasm] | several | - | msbA or K7574_RS08485 | -
Phosphatidylglycerol transport via ABC system (n-C16:0, periplasm) | ATP [cytosol] + H2O [cytosol] + Phosphatidylglycerol (dihexadecanoyl, n-C16:0) [cytosol] → ADP [cytosol] + H+ [cytosol] + Phosphate [cytosol] + Phosphatidylglycerol (dihexadecanoyl, n-C16:0) [periplasm] | several | - | msbA or K7574_RS08485 | -
Phosphatidylglycerol transport via ABC system (n-C16:1, periplasm) | ATP [cytosol] + H2O [cytosol] + Phosphatidylglycerol (dihexadec-9-enoyl, n-C16:1) [cytosol] → ADP [cytosol] + H+ [cytosol] + Phosphate [cytosol] + Phosphatidylglycerol (dihexadec-9-enoyl, n-C16:1) [periplasm] | several | - | msbA or K7574_RS08485 | -
Phosphatidylglycerol transport via ABC system (n-C18:0, periplasm) | ATP [cytosol] + H2O [cytosol] + Phosphatidylglycerol (dioctadecanoyl, n-C18:0) [cytosol] → ADP [cytosol] + H+ [cytosol] + Phosphate [cytosol] + Phosphatidylglycerol (dioctadecanoyl, n-C18:0) [periplasm] | several | - | msbA or K7574_RS08485 | -
Phosphatidylglycerol transport via ABC system (n-C18:1, periplasm) | ATP [cytosol] + H2O [cytosol] + Phosphatidylglycerol (dioctadec-11-enoyl, n-C18:1) [cytosol] → ADP [cytosol] + H+ [cytosol] + Phosphate [cytosol] + Phosphatidylglycerol (dioctadec-11-enoyl, n-C18:1) [periplasm] | several | - | msbA or K7574_RS08485 | -
Phosphatidylglycerophosphate transport via ABC system (n-C12:0, periplasm) | ATP [cytosol] + H2O [cytosol] + Phosphatidylglycerophosphate (didodecanoyl, n-C12:0) [cytosol] → ADP [cytosol] + H+ [cytosol] + Phosphate [cytosol] + Phosphatidylglycerophosphate (didodecanoyl, n-C12:0) [periplasm] | several | - | msbA or smrA or K7574_RS08485 | -
Phosphatidylglycerophosphate transport via ABC system (n-C14:0, periplasm) | ATP [cytosol] + H2O [cytosol] + Phosphatidylglycerophosphate (ditetradecanoyl, n-C14:0) [cytosol] → ADP [cytosol] + H+ [cytosol] + Phosphate [cytosol] + Phosphatidylglycerophosphate (ditetradecanoyl, n-C14:0) [periplasm] | several | - | msbA or K7574_RS08485 | -
Phosphatidylglycerophosphate transport via ABC system (n-C14:1, periplasm) | ATP [cytosol] + H2O [cytosol] + Phosphatidylglycerophosphate (ditetradec-7-enoyl, n-C14:1) [cytosol] → ADP [cytosol] + H+ [cytosol] + Phosphate [cytosol] + Phosphatidylglycerophosphate (ditetradec-7-enoyl, n-C14:1) [periplasm] | several | - | msbA or K7574_RS08485 | -
Phosphatidylglycerophosphate transport via ABC system (n-C16:0, periplasm) | ATP [cytosol] + H2O [cytosol] + Phosphatidylglycerophosphate (dihexadecanoyl, n-C16:0) [cytosol] → ADP [cytosol] + H+ [cytosol] + Phosphate [cytosol] + Phosphatidylglycerophosphate (dihexadecanoyl, n-C16:0) [periplasm] | several | - | msbA or smrA or K7574_RS08485 | -
Phosphatidylglycerophosphate transport via ABC system (n-C16:1, periplasm) | ATP [cytosol] + H2O [cytosol] + Phosphatidylglycerophosphate (dihexadec-9-enoyl, n-C16:1) [cytosol] → ADP [cytosol] + H+ [cytosol] + Phosphate [cytosol] + Phosphatidylglycerophosphate (dihexadec-9-enoyl, n-C16:1) [periplasm] | several | - | msbA or smrA or K7574_RS08485 | -
Phosphatidylglycerophosphate transport via ABC system (n-C18:0, periplasm) | ATP [cytosol] + H2O [cytosol] + Phosphatidylglycerophosphate (dioctadecanoyl, n-C18:0) [cytosol] → ADP [cytosol] + H+ [cytosol] + Phosphate [cytosol] + Phosphatidylglycerophosphate (dioctadecanoyl, n-C18:0) [periplasm] | several | - | msbA or smrA or K7574_RS08485 | -
Phosphatidylglycerophosphate transport via ABC system (n-C18:1, periplasm) | ATP [cytosol] + H2O [cytosol] + Phosphatidylglycerophosphate (dioctadec-11-enoyl, n-C18:1) [cytosol] → ADP [cytosol] + H+ [cytosol] + Phosphate [cytosol] + Phosphatidylglycerophosphate (dioctadec-11-enoyl, n-C18:1) [periplasm] | several | - | msbA or smrA or K7574_RS08485 | -
Inorganic diphosphatase (one proton translocation) (periplasm) | H2O [cytosol] + Diphosphate [cytosol] → 2 Phosphate [cytosol] + H+ [periplasm] | several | 3.6.1.1 | K7574_RS17075 | -
Na+/Propionate symporter (periplasm) | Sodium [periplasm] + Propionate (n-C3:0) [periplasm] → Sodium [cytosol] + Propionate (n-C3:0) [cytosol] | several | - | - | -
L-proline reversible transport via proton symport (periplasm) | H+ [periplasm] + L-Proline [periplasm] ⇌ H+ [cytosol] + L-Proline [cytosol] | several | - | WP_044570299.1 | -
Putrescine transport via ABC system (periplasm) | ATP [cytosol] + H2O [cytosol] + Putrescine [periplasm] → ADP [cytosol] + H+ [cytosol] + Phosphate [cytosol] + Putrescine [cytosol] | several | 3.6.3.31 | WP_005408819.1 and WP_005408821.1 and K7574_RS07100 and K7574_RS07105 | -
Salmochelin S4 transport via ABC system periplasm | ATP [cytosol] + H2O [cytosol] + Salmochelin-S4 [cytosol] → ADP [cytosol] + H+ [cytosol] + Phosphate [cytosol] + Salmochelin-S4 [periplasm] | several | - | - | -
Spermidine transport out via proton antiport (periplasm) | Spermidine [cytosol] + H+ [periplasm] → H+ [cytosol] + Spermidine [periplasm] | several | - | WP_012480533.1 and WP_012480534.1 | -
D Tartrate facilitated transport periplasm | D-tartrate [periplasm] ⇌ D-tartrate [cytosol] | several | - | - | -
UHBZ1t LPAREN pp RPAREN | H+ [periplasm] + 4-Hydroxybenzoate [periplasm] ⇌ 4-Hydroxybenzoate [cytosol] + H+ [cytosol] | several | - | WP_012480988.1 | -
L-arabinose transport via proton symport (periplasm) | L-Arabinose [periplasm] + H+ [periplasm] ⇌ L-Arabinose [cytosol] + H+ [cytosol] | several | - | - | -
L-arabinose transport via proton antiport (periplasm) | L-Arabinose [cytosol] + H+ [periplasm] → H+ [cytosol] + L-Arabinose [periplasm] | several | - | WP_005411585.1 | -
Arginine/agmatine antiport (periplasm) | Agmatine [cytosol] + L-Arginine [periplasm] ⇌ L-Arginine [cytosol] + Agmatine [periplasm] | several | - | adiC | -
Arginine/ornithine antiporter (periplasm) | Ornithine [cytosol] + L-Arginine [periplasm] ⇌ L-Arginine [cytosol] + Ornithine [periplasm] | several | - | WP_012480928.1 | -
L-arginine transport out via proton antiport (cytoplasm to periplasm) | L-Arginine [cytosol] + H+ [periplasm] → H+ [cytosol] + L-Arginine [periplasm] | several | - | K7574_RS05725 or WP_012479552.1 | -
Arsenate reversible transport via symport (periplasm) | H+ [periplasm] + Arsenate [periplasm] ⇌ Arsenate [cytosol] + H+ [cytosol] | several | - | WP_012479720.1 | -
Arsenate transporter via sodium antiport (periplasm) | Arsenate [cytosol] + Sodium [periplasm] → Sodium [cytosol] + Arsenate [periplasm] | several | - | WP_012480203.1 | -
D-carnitine outward transport (H+ antiport) | D-Carnitine [periplasm] + H+ [periplasm] ⇌ D-Carnitine [cytosol] + H+ [cytosol] | several | - | WP_044570299.1 | -
L-carnitine/D-carnitine antiporter (periplasm) | D-Carnitine [cytosol] + L-Carnitine [periplasm] → L-Carnitine [cytosol] + D-Carnitine [periplasm] | several | - | - | -
D-arabinose transport via proton symport (periplasm) | H+ [periplasm] + D Arabinose [periplasm] → H+ [cytosol] + D Arabinose [cytosol] | several | - | K7574_RS02960 | -
D-arabinose transport via proton antiport (periplasm) | H+ [periplasm] + D Arabinose [cytosol] → H+ [cytosol] + D Arabinose [periplasm] | several | - | WP_005409711.1 or WP_005411585.1 | -
Indole transport via proton symport, irreversible (periplasm) | H+ [cytosol] + Indole [cytosol] → H+ [periplasm] + Indole [periplasm] | several | - | WP_012481299.1 or (smeE and WP_012481299.1) or (K7574_RS17260 and smeE and WP_012481299.1) | -
Indole transport via proton symport, reversible (periplasm) | H+ [periplasm] + Indole [periplasm] ⇌ H+ [cytosol] + Indole [cytosol] | several | - | - | -
Malate transport via proton symport (2 H) (periplasm) | 2 H+ [periplasm] + L-Malate [periplasm] → 2 H+ [cytosol] + L-Malate [cytosol] | several | - | K7574_RS17315 | -
L-malate transport out via proton antiport (periplasm) | L-Malate [cytosol] + H+ [periplasm] → H+ [cytosol] + L-Malate [periplasm] | several | - | - | -
Melibiose transport in via symport (periplasm) | H+ [periplasm] + Melibiose [periplasm] → H+ [cytosol] + Melibiose [cytosol] | several | - | - | -
Melibiose transport in via antiport (periplasm) | Melibiose [cytosol] + H+ [periplasm] → H+ [cytosol] + Melibiose [periplasm] | several | - | WP_005411585.1 | -
Succinate transport via proton symport (2 H) (periplasm) | 2 H+ [periplasm] + Succinate [periplasm] → 2 H+ [cytosol] + Succinate [cytosol] | several | - | K7574_RS17315 | -
Succinate transport out via proton antiport (periplasm) | Succinate [cytosol] + H+ [periplasm] → H+ [cytosol] + Succinate [periplasm] | several | - | - | -
L-threonine efflux transport via proton antiport (periplasm) | L-Threonine [cytosol] + H+ [periplasm] → H+ [cytosol] + L-Threonine [periplasm] | several | - | WP_005413116.1 or K7574_RS17585 | -
L-threonine reversible transport via proton symport (periplasm) | H+ [periplasm] + L-Threonine [periplasm] ⇌ H+ [cytosol] + L-Threonine [cytosol] | several | - | - | -

Genes: WP_012480988.1, WP_012478882.1, K7574_RS10800, K7574_RS15535, K7574_RS17315, WP_012479127.1, cycA, WP_005411585.1, adiC, WP_012480928.1, K7574_RS05725, WP_012479552.1, WP_012480203.1, WP_012480310.1, WP_012479720.1, K7574_RS16695, WP_044571013.1, WP_012480528.1, K7574_RS17355, WP_044570299.1, cydC, WP_012480820.1, WP_044570922.1, K7574_RS02960, WP_005409711.1, WP_012480579.1, WP_012478770.1, era, WP_012480833.1, WP_044570429.1, WP_005408163.1, WP_012479919.1, WP_012480339.1, WP_012479760.1, WP_012480978.1, K7574_RS14200, K7574_RS17585, WP_012481299.1, smeE, K7574_RS17260, msbA, K7574_RS08485, WP_012478802.1, K7574_RS11600, smrA, K7574_RS17075, WP_005408819.1, WP_005408821.1, K7574_RS07100, K7574_RS07105, WP_012480533.1, WP_012480534.1, WP_005413116.1

Subsystem: Transport, Inner Membrane